# Lipopolysaccharide biosynthesis - Prochlorococcus marinus MIT 9301
KEGG pathway pmg00540
Organism: Prochlorococcus marinus MIT 9301 (Prokaryotes > Bacteria > Cyanobacteriota > Prochlorococcus)
Derived from the reference map by orthology, which does not show that the pathway is active here.
Class: Metabolism > Glycan biosynthesis and metabolism

[Reactions]
  UDP-N-acetyl-alpha-D-glucosamine => UDP-3-O-(3-hydroxytetradecanoyl)-N-acetylglucosamine. (3R)-3-Hydroxytetradecanoyl-[acyl-carrier protein] + UDP-N-acetyl-alpha-D-glucosamine <=> Acyl-carrier protein + UDP-3-O-(3-hydroxytetradecanoyl)-N-acetylglucosamine (R04567, EC 2.3.1.129). Catalysed by UDP-N-acetylglucosamine acyltransferase: lpxA (P9301_15211).
  UDP-3-O-(3-hydroxytetradecanoyl)-N-acetylglucosamine => UDP-3-O-(3-hydroxytetradecanoyl)-D-glucosamine. UDP-3-O-(3-hydroxytetradecanoyl)-N-acetylglucosamine + H2O <=> UDP-3-O-(3-hydroxytetradecanoyl)-D-glucosamine + Acetate (R04587, EC 3.5.1.108). Catalysed by UDP-3-O-[3-hydroxymyristoyl] N-acetylglucosamine deacetylase: lpxC (P9301_15231).
  UDP-3-O-(3-hydroxytetradecanoyl)-D-glucosamine => UDP-2,3-bis(3-hydroxytetradecanoyl)glucosamine. UDP-3-O-(3-hydroxytetradecanoyl)-D-glucosamine + (3R)-3-Hydroxytetradecanoyl-[acyl-carrier protein] <=> UDP-2,3-bis(3-hydroxytetradecanoyl)glucosamine + Acyl-carrier protein (R04550, EC 2.3.1.191). Catalysed by UDP-3-O-[3-hydroxymyristoyl] glucosamine N-acyltransferase: lpxD (P9301_08481).
  UDP-2,3-bis(3-hydroxytetradecanoyl)glucosamine + Lipid X => Lipid A disaccharide. UDP-2,3-bis(3-hydroxytetradecanoyl)glucosamine + Lipid X <=> UDP + Lipid A disaccharide (R04606, EC 2.4.1.182). Catalysed by lipid-A-disaccharide synthase: lpxB (P9301_15201).
  3-Deoxy-D-manno-octulosonate => CMP-3-deoxy-D-manno-octulosonate. CTP + 3-Deoxy-D-manno-octulosonate <=> Diphosphate + CMP-3-deoxy-D-manno-octulosonate (R03351, EC 2.7.7.38). Catalysed by 3-deoxy-manno-octulosonate cytidylyltransferase (CMP-KDO synthetase): kdsB (P9301_14031).
  Sedoheptulose 7-phosphate <=> D-glycero-beta-D-manno-Heptose 7-phosphate (R05645, EC 5.3.1.28). Catalysed by D-sedoheptulose 7-phosphate isomerase: P9301_14341.
  Sedoheptulose 7-phosphate <=> D-glycero-alpha-D-manno-Heptose 7-phosphate (R09769, EC 5.3.1.28). Catalysed by D-sedoheptulose 7-phosphate isomerase: P9301_14341.
